# Cardiolipin Biosynthesis CL(18:0/22:6(4Z,7Z,10Z,13Z,16Z,19Z)/20:3(11Z,14Z,17Z)/20:3(11Z,14Z,17Z)) (SMP0651615)

Organism: Rattus norvegicus
Category: Metabolite Pathway / Metabolic

## Description
Cardiolipin (CL) is an important component of the inner mitochondrial membrane where it constitutes about 20% of the total lipid composition. It is essential for the optimal function of numerous enzymes that are involved in mitochondrial energy metabolism (Wikipedia). Cardiolipin biosynthesis occurs mainly in the mitochondria, but there also exists an alternative synthesis route for CDP-diacylglycerol that takes place in the endoplasmic reticulum. This second route may supplement this pathway. All membrane-localized enzymes are coloured dark green in the image. First, dihydroxyacetone phosphate (or glycerone phosphate) from glycolysis is used by the cytosolic enzyme glycerol-3-phosphate dehydrogenase [NAD(+)] to synthesize sn-glycerol 3-phosphate. Second, the mitochondrial outer membrane enzyme glycerol-3-phosphate acyltransferase esterifies an acyl-group to the sn-1 position of sn-glycerol 3-phosphate to form 1-acyl-sn-glycerol 3-phosphate (lysophosphatidic acid or LPA). Third, the enzyme 1-acyl-sn-glycerol-3-phosphate acyltransferase converts LPA into phosphatidic acid (PA or 1,2-diacyl-sn-glycerol 3-phosphate) by esterifying an acyl-group to the sn-2 position of the glycerol backbone. PA is then transferred to the inner mitochondrial membrane to continue cardiolipin synthesis. Fourth, magnesium-dependent phosphatidate cytidylyltransferase catalyzes the conversion of PA into CDP-diacylglycerol. Fifth, CDP-diacylglycerol--glycerol-3-phosphate 3-phosphatidyltransferase synthesizes phosphatidylglycerophosphate (PGP). Sixth, phosphatidylglycerophosphatase and protein-tyrosine phosphatase dephosphorylates PGP to form phosphatidylglycerol (PG). Last, cardiolipin synthase catalyzes the synthesis of cardiolipin by transferring a phosphatidyl group from a second CDP-diacylglycerol to PG. It requires a divalent metal cation cofactor.

## References
PMID 15057822, PMID 22673903, PMID 15489334, PMID 15632090